Pathway: Oxidative phosphorylation - Pseudomonas sp. Y39-6
KEGG pathway psyq00190
Organism: Pseudomonas sp. Y39-6 (Prokaryotes > Bacteria > other Gammaproteobacteria > Pseudomonas)
Derived from the reference map by orthology, which does not show that the pathway is active here.
Class: Metabolism > Energy metabolism

Reactions
* Succinate + Quinone => Fumarate + Hydroquinone. Quinone + Succinate <=> Hydroquinone + Fumarate (R02164, EC 1.3.5.1). Catalysed by succinate dehydrogenase flavoprotein subunit: HXW90_09710; succinate dehydrogenase iron-sulfur subunit: HXW90_09715; succinate dehydrogenase cytochrome b subunit: sdhC (HXW90_09700); succinate dehydrogenase membrane anchor subunit: sdhD (HXW90_09705).
* Ubiquinone + NADH + H+ => Ubiquinol + NAD+. Ubiquinone + NADH + H+ + 4 H+ <=> Ubiquinol + NAD+ + 4 H+ (R11945, EC 7.1.1.2). Catalysed by NADH-quinone oxidoreductase subunit E: nuoE (HXW90_18890); NADH-quinone oxidoreductase subunit F: nuoF (HXW90_18895); NADH-quinone oxidoreductase subunit G: nuoG (HXW90_18900); NADH-quinone oxidoreductase subunit H: nuoH (HXW90_18905); NADH-quinone oxidoreductase subunit I: nuoI (HXW90_18910); NADH-quinone oxidoreductase subunit J: nuoJ (HXW90_18915); NADH-quinone oxidoreductase subunit K: nuoK (HXW90_18920); NADH-quinone oxidoreductase subunit L: nuoL (HXW90_18925); NADH-quinone oxidoreductase subunit M: nuoM (HXW90_18930); NADH-quinone oxidoreductase subunit N: nuoN (HXW90_18935); NADH-quinone oxidoreductase subunit C/D: nuoC (HXW90_18885).

Other genes on the map
* HXW90_18875: NADH-quinone oxidoreductase subunit
* HXW90_18880: NADH-quinone oxidoreductase subunit
* HXW90_04515: NAD(P)/FAD-dependent oxidoreductase [K03885; EC 1.6.5.9]
* HXW90_20285: NAD(P)/FAD-dependent oxidoreductase [K03885; EC 1.6.5.9]
* petA (HXW90_04840): (GenBank) ubiquinol-cytochrome c reductase iron-sulfur subunit [K00411; EC 7.1.1.8]
* HXW90_04845: cytochrome bc complex cytochrome b subunit [K00412]
* HXW90_04850: cytochrome c1 [K00413]
* HXW90_00375: protoheme IX farnesyltransferase [K02257; EC 2.5.1.141]
* HXW90_26160: protoheme IX farnesyltransferase [K02257; EC 2.5.1.141]
* cyoD (HXW90_26165): (GenBank) cytochrome o ubiquinol oxidase subunit IV [K02300]
* HXW90_00350: cytochrome c oxidase subunit 3 [K02276; EC 7.1.1.9]
* ctaD (HXW90_00340): (GenBank) cytochrome c oxidase subunit I [K02274; EC 7.1.1.9]
* coxB (HXW90_00335): (GenBank) cytochrome c oxidase subunit II [K02275; EC 7.1.1.9]
* HXW90_00345: cytochrome c oxidase assembly protein [K02258]
* HXW90_00370: COX15/CtaA family protein [K02259; EC 1.17.99.9]
* ccoN (HXW90_15790): (GenBank) cytochrome-c oxidase, cbb3-type subunit I [K00404; EC 7.1.1.9]
* ccoN (HXW90_23285): (GenBank) cytochrome-c oxidase, cbb3-type subunit I [K00404; EC 7.1.1.9]
* ccoN (HXW90_23305): (GenBank) cytochrome-c oxidase, cbb3-type subunit I [K00404; EC 7.1.1.9]
* ccoO (HXW90_23290): (GenBank) cytochrome-c oxidase, cbb3-type subunit II [K00405]
* ccoO (HXW90_23310): (GenBank) cytochrome-c oxidase, cbb3-type subunit II [K00405]
* HXW90_15795: cbb3-type cytochrome c oxidase subunit 3 [K00407]
* HXW90_23295: cbb3-type cytochrome c oxidase subunit 3 [K00407]
* HXW90_23315: CcoQ/FixQ family Cbb3-type cytochrome c oxidase assembly chaperone [K00407]
* ccoP (HXW90_23300): (GenBank) cytochrome-c oxidase, cbb3-type subunit III [K00406]
* ccoP (HXW90_23320): (GenBank) cytochrome-c oxidase, cbb3-type subunit III [K00406]
* HXW90_26170: cytochrome o ubiquinol oxidase subunit III [K02299]
* cyoB (HXW90_26175): (GenBank) cytochrome o ubiquinol oxidase subunit I [K02298; EC 7.1.1.3]
* cyoA (HXW90_26180): (GenBank) ubiquinol oxidase subunit II [K02297; EC 7.1.1.3]
* HXW90_20075: cytochrome ubiquinol oxidase subunit I [K00425; EC 7.1.1.7]
* HXW90_27420: cytochrome ubiquinol oxidase subunit I [K00425; EC 7.1.1.7]
* cydB (HXW90_20070): (GenBank) cytochrome d ubiquinol oxidase subunit II [K00426; EC 7.1.1.7]
* cydB (HXW90_27415): (GenBank) cytochrome d ubiquinol oxidase subunit II [K00426; EC 7.1.1.7]
* cydX (HXW90_20065): (GenBank) cytochrome bd-I oxidase subunit CydX [K00424; EC 7.1.1.7]
* HXW90_08200: cache domain-containing protein [K08738]
* HXW90_11730: c-type cytochrome [K08738]
* HXW90_18115: c-type cytochrome [K08738]
* HXW90_26100: cytochrome c family protein [K08738]
* atpA (HXW90_31310): (GenBank) F0F1 ATP synthase subunit alpha [K02111; EC 7.1.2.2, 7.2.2.1]
* atpD (HXW90_31300): (GenBank) F0F1 ATP synthase subunit beta [K02112; EC 7.1.2.2, 7.2.2.1]
* atpG (HXW90_31305): (GenBank) F0F1 ATP synthase subunit gamma [K02115]
* HXW90_31315: F0F1 ATP synthase subunit delta [K02113]
* HXW90_31295: F0F1 ATP synthase subunit epsilon [K02114]
* atpB (HXW90_31330): (GenBank) F0F1 ATP synthase subunit [K02108]
* HXW90_31320: F0F1 ATP synthase subunit
* atpE (HXW90_31325): (GenBank) F0F1 ATP synthase subunit [K02110]

Modules complete in this genome
* Cytochrome c oxidase, cbb3-type (M00156)
* Cytochrome bd ubiquinol oxidase (M00153)
* NADH:quinone oxidoreductase, prokaryotes (M00144)
* Succinate dehydrogenase, prokaryotes (M00149)
* Cytochrome bc1 complex respiratory unit (M00151)
* Cytochrome c oxidase, prokaryotes (M00155)
* Cytochrome o ubiquinol oxidase (M00417)
* F-type ATPase, prokaryotes and chloroplasts (M00157)
